Lysine degradation in Pluralibacter gergoviae
Subsystem of KBase model GCF_000757785.1, a genome-scale metabolic model of Pluralibacter gergoviae. It holds 4 reactions and 4 genes.
The model file names no subsystems; reactions are grouped by the subsystem or pathway that their identifiers have in BiGG, VMH, KEGG or MetaCyc, so a group may be only a fragment of its pathway.

reaction | equation | compartment | EC | gene rule | PMID
L-lysine carboxy-lyase (cadaverine-forming) | L-Lysine + H+ -> CO2 + Cadaverine | cytosol | 4.1.1.18 | LG71_RS07745 and LG71_RS10580 | -
6-Amino-2-oxohexanoate cyclation | 2-Oxo-6-aminocaproate -> H2O + H+ + delta1-Piperideine-2-carboxylate | cytosol | - | - | -
L-Lysine 2,3-aminomutase | L-Lysine <-> L-beta-Lysine | cytosol | 5.4.3.2 | LG71_RS06235 | -
Butanoyl-CoA:(acceptor) 2,3-oxidoreductase | NADH + H+ + Crotonyl-CoA -> NAD + Butyryl-CoA | cytosol | 1.3.1.44, 1.3.8.1 | LG71_RS23380 | -